Alanine and Aspartate Metabolism in an organism or community that the file does not name
Subsystem of Model Exported from COBRA Toolbox (HaijiaoShi/BIM), a genome-scale metabolic model of an organism or community that the file does not name. It holds 11 reactions and 7 genes.
The model file names no subsystems; reactions are grouped by the subsystem or pathway that their identifiers have in BiGG, VMH, KEGG or MetaCyc, so a group may be only a fragment of its pathway.

- pmet_ASPO1 + 0.49652 prot_AOT13_RS17460 → H2O2 + Ammonium + Oxaloacetate in the cytosol. L-Aspartic acid:oxygen oxidoreductase (deaminating) (No1) (EC 1.4.3.16, 1.4.3.2), encoded by RTMO03769.
- L-Glutamate + Oxaloacetate → 2-Oxoglutarate + L-Aspartate in the cytosol. L-Aspartate:2-oxoglutarate aminotransferase (reversible) (EC 2.6.1.1), encoded by RTMO03310 or RTMO04309.
- 2-Oxoglutarate + L-Aspartate + 0.0042002 prot_AOT13_RS15445 → L-Glutamate + Oxaloacetate in the cytosol. L-Aspartate:2-oxoglutarate aminotransferase (No1) (EC 2.6.1.1), encoded by RTMO03310 or RTMO04309.
- L-Aspartate + ATP + Ammonium → AMP + L-Asparagine + H+ + Pyrophosphate in the cytosol. L-aspartate:ammonia ligase (AMP-forming) (EC 6.3.1.1, 6.3.5.4), encoded by RTMO02982 or RTMO05051.
- L-Aspartate + ATP + L-Glutamine + H2O + 0.23003 prot_AOT13_RS18580 → AMP + L-Asparagine + L-Glutamate + H+ + Pyrophosphate in the cytosol. L-aspartate:L-glutamine amido-ligase (AMP-forming) (No1) (EC 6.3.5.4), encoded by RTMO05051 or RTMO02982.
- pmet_ASPO1 + 0.16465 prot_Geoth_1527 → H2O2 + Ammonium + Oxaloacetate in the cytosol. L-Aspartic acid:oxygen oxidoreductase (deaminating) (No2) (EC 1.4.3.16, 1.4.3.2), encoded by RTMO03769.
- pmet_ASNN + 0.048295 prot_GARCT_01278 → L-Aspartate + Ammonium in the cytosol. L-Asparagine amidohydrolase (No1) (EC 3.5.1.1, 3.5.1.38, 3.5.5.4), encoded by RTMO04284.
- pmet_ASNN + 0.62988 prot_112274445? → L-Aspartate + Ammonium in the cytosol. L-Asparagine amidohydrolase (No2) (EC 3.5.1.1, 3.5.1.38, 3.5.5.4), encoded by RTMO04284.
- pmet_ASNN + 0.049329 prot_AOT13_RS15770 → L-Aspartate + Ammonium in the cytosol. L-Asparagine amidohydrolase (No3) (EC 3.5.1.1, 3.5.1.38, 3.5.5.4), encoded by RTMO04284.
- L-Alanine + 0.014761 prot_AOT13_RS04415 → D-Alanine in the cytosol. alanine racemase (No1) (EC 5.1.1.1), encoded by RTMO00353.
- D-Alanine + 0.014761 prot_AOT13_RS04415 → L-Alanine in the cytosol. alanine racemase (reversible) (No1) (EC 5.1.1.1), encoded by RTMO00353.

Genes: RTMO02982, RTMO05051, RTMO03310, RTMO04309, RTMO03769, RTMO00353, RTMO04284